One subsystem of blankName (saracardoso/Metabolic_Models), a genome-scale metabolic model of Homo sapiens: 21 reactions and 39 genes.

1. MAR00001, EC 3.1.1.34, 3.1.1.23
   chylomicron → chylomicron remnant + 77243 TAG-chylomicron pool  (extracellular)
   Genes: MGLL or ABHD12 or SDC1 or HSPG2 or ABHD6 or LPL or GPIHBP1
   Evidence: PMID 3942763, 1279089, 5057882, 8728311, 16200213

2. MAR00002, EC 3.1.1.34
   H2O + TAG-chylomicron pool → 1,2-diacylglycerol-chylomicron pool + fatty acid-chylomicron pool  (extracellular)
   Genes: LPL

3. MAR00003, EC 3.1.1.3
   1,2-diacylglycerol-chylomicron pool + H2O → 1-acylglycerol-chylomicron pool + fatty acid-chylomicron pool  (extracellular)
   Genes: PNPLA4 or LIPE or PNPLA3 or LIPG or AADAC or DAGLA or DAGLB or LIPC or CEL or PNLIP or PNPLA2 or LIPF or PNLIPRP1 or PNLIPRP3 or PNLIPRP2
   Evidence: PMID 11040182, 1379598, 11812220, 15224187 Closed in the default model.

4. MAR00005, EC 3.1.1.23
   1-acylglycerol-chylomicron pool + H2O → glycerol + fatty acid-chylomicron pool  (cytosol)
   Genes: MGLL or ABHD12 or ABHD6
   Evidence: PMID 2318975, 15272052, 8526865, 889853, 9341166 Closed in the default model.

5. MAR00449, EC 1.1.5.3
   FAD + sn-glycerol-3-phosphate → DHAP + FADH2  (mitochondria)
   Genes: GPD2
   Evidence: PMID 7821823, 8687421, 8163052

6. MAR00668, EC 3.1.1.3
   1,2-diacylglycerol-LD-PI pool + H2O → 1-acylglycerol-LD-PI pool + H+ + fatty acid pool  (cytosol)
   Genes: PNPLA4 or LIPE or PNPLA3 or LIPG or AADAC or DAGLA or DAGLB or LIPC or CEL or PNLIP or PNPLA2 or LIPF or PNLIPRP1 or PNLIPRP3 or PNLIPRP2
   Evidence: PMID 11812220, 15224187

7. MAR00683, EC 3.1.1.23
   1-acylglycerol-LD-PI pool + H2O → glycerol + H+ + fatty acid pool  (cytosol)
   Genes: MGLL or ABHD12 or ABHD6
   Evidence: PMID 15272052, 8526865, 889853, 9341166

8. MAR00669, EC 3.1.1.3
   1,2-diacylglycerol-LD-PC pool + H2O → 1-acylglycerol-LD-PC pool + H+ + fatty acid pool  (cytosol)
   Genes: PNPLA4 or LIPE or PNPLA3 or LIPG or AADAC or DAGLA or DAGLB or LIPC or CEL or PNLIP or PNPLA2 or LIPF or PNLIPRP1 or PNLIPRP3 or PNLIPRP2
   Evidence: PMID 11812220, 15224187

9. MAR00680, EC 3.1.1.23
   1-acylglycerol-LD-PC pool + H2O → glycerol + H+ + fatty acid pool  (cytosol)
   Genes: MGLL or ABHD12 or ABHD6
   Evidence: PMID 15272052, 8526865, 889853, 9341166 Closed in the default model.

10. MAR00670, EC 3.1.1.3
   1,2-diacylglycerol-LD-PE pool + H2O → 1-acylglycerol-LD-PE pool + H+ + fatty acid pool  (cytosol)
   Genes: PNPLA4 or LIPE or PNPLA3 or LIPG or AADAC or DAGLA or DAGLB or LIPC or CEL or PNLIP or PNPLA2 or LIPF or PNLIPRP1 or PNLIPRP3 or PNLIPRP2
   Evidence: PMID 11812220, 15224187

11. MAR00681, EC 3.1.1.23
   1-acylglycerol-LD-PE pool + H2O → glycerol + H+ + fatty acid pool  (cytosol)
   Genes: MGLL or ABHD12 or ABHD6
   Evidence: PMID 15272052, 8526865, 889853, 9341166 Closed in the default model.

12. MAR00671, EC 3.1.1.3
   1,2-diacylglycerol-LD-PS pool + H2O → 1-acylglycerol-LD-PS pool + H+ + fatty acid pool  (cytosol)
   Genes: PNPLA4 or LIPE or PNPLA3 or LIPG or AADAC or DAGLA or DAGLB or LIPC or CEL or PNLIP or PNPLA2 or LIPF or PNLIPRP1 or PNLIPRP3 or PNLIPRP2
   Evidence: PMID 11812220, 15224187

13. MAR00682, EC 3.1.1.23
   1-acylglycerol-LD-PS pool + H2O → glycerol + H+ + fatty acid pool  (cytosol)
   Genes: MGLL or ABHD12 or ABHD6
   Evidence: PMID 15272052, 8526865, 889853, 9341166 Closed in the default model.

14. MAR00672, EC 3.1.1.3
   1,2-diacylglycerol-LD-SM pool + H2O → 1-acylglycerol-LD-SM pool + H+ + fatty acid pool  (cytosol)
   Genes: PNPLA4 or LIPE or PNPLA3 or LIPG or AADAC or DAGLA or DAGLB or LIPC or CEL or PNLIP or PNPLA2 or LIPF or PNLIPRP1 or PNLIPRP3 or PNLIPRP2
   Evidence: PMID 11812220, 15224187

15. MAR00684, EC 3.1.1.23
   1-acylglycerol-LD-SM pool + H2O → glycerol + H+ + fatty acid pool  (cytosol)
   Genes: MGLL or ABHD12 or ABHD6
   Evidence: PMID 15272052, 8526865, 889853, 9341166 Closed in the default model.

16. MAR07588, EC 2.3.1.42
   DHAP + acyl-CoA pool → acylglycerone-phosphate + CoA  (cytosol)
   Genes: GNPAT

17. MAR00604, EC 2.7.1.107
   1,2-diacylglycerol-LD-TAG pool + ATP → ADP + H+ + phosphatidate-LD-TAG pool  (cytosol)
   Genes: DGKG or DGKA or DGKD or DGKH or DGKB or DGKQ or DGKZ or DGKE or DGKI or DGKK Closed in the default model.

18. MAR00605, EC 2.3.1.20, 2.3.1.22
   1,2-diacylglycerol-LD-TAG pool + acyl-CoA pool → CoA + TAG-LD pool  (cytosol)
   Genes: DGAT2 or MOGAT3 or MOGAT1 or MOGAT2 or DGAT1
   Evidence: PMID 9789033 Closed in the default model.

19. MAR00665, EC 3.1.1.3
   H2O + TAG-LD pool → 1,2-diacylglycerol-LD-TAG pool + H+ + fatty acid pool  (cytosol)
   Genes: PNPLA4 or LIPE or PNPLA3 or LIPG or AADAC or DAGLA or DAGLB or LIPC or CEL or PNLIP or PNPLA2 or LIPF or PNLIPRP1 or PNLIPRP3 or PNLIPRP2
   Evidence: PMID 11812220, 15224187 Closed in the default model.

20. MAR00667, EC 3.1.1.3
   1,2-diacylglycerol-LD-TAG pool + H2O → 1-acylglycerol-LD-TG1 pool + H+ + fatty acid pool  (cytosol)
   Genes: PNPLA4 or LIPE or PNPLA3 or LIPG or AADAC or DAGLA or DAGLB or LIPC or CEL or PNLIP or PNPLA2 or LIPF or PNLIPRP1 or PNLIPRP3 or PNLIPRP2
   Evidence: PMID 11812220, 15224187

21. MAR00679, EC 3.1.1.23
   1-acylglycerol-LD-TG1 pool + H2O → glycerol + H+ + fatty acid pool  (cytosol)
   Genes: MGLL or ABHD12 or ABHD6
   Evidence: PMID 15272052, 8526865, 889853, 9341166 Closed in the default model.

Subsystem: Acylglycerides metabolism